Phenylalanine metabolism in Haemophilus influenzae Rd KW20
Subsystem of AGORA2 Haemophilus influenzae Rd KW20, a genome-scale metabolic model of Haemophilus influenzae Rd KW20, version 2.01. It holds 11 reactions and 15 genes.
Reactions are grouped by the subsystem they have in other AGORA2 strains.

reaction | equation | compartment | EC | gene rule | PMID
3-deoxy-D-arabino-heptulosonate 7-phosphate synthetase | D-Erythrose 4-phosphate + H2O + Phosphoenolpyruvate → 2-Dehydro-3-deoxy-D-arabino-heptonate 7-phosphate + phosphate | cytoplasm | 4.1.2.15 | unknown gene and HI1547 and unknown gene | -
3-dehydroquinate synthase | 2-Dehydro-3-deoxy-D-arabino-heptonate 7-phosphate → 3-Dehydroquinate + phosphate | cytoplasm | 4.2.3.4 | HI0208 | -
3-dehydroquinate dehydratase, irreversible | 3-Dehydroquinate → 3-Dehydroshikimate + H2O | cytoplasm | 4.2.1.10 | HI0970 | -
shikimate dehydrogenase | 3-Dehydroshikimate + H+ + NADPH ⇌ NADP+ + Shikimate | cytoplasm | 1.1.1.25 | HI0655 or HI0607 | -
shikimate kinase | ATP + Shikimate → ADP + H+ + Shikimate 5-phosphate | cytoplasm | 2.7.1.71 | 71421.8.212_1.peg | -
3-phosphoshikimate 1-carboxyvinyltransferase | Phosphoenolpyruvate + Shikimate 5-phosphate ⇌ 5-O-(1-Carboxyvinyl)-3-phosphoshikimate + phosphate | cytoplasm | 2.5.1.19 | 71421.8.1663_6.peg | -
chorismate synthase | 5-O-(1-Carboxyvinyl)-3-phosphoshikimate → chorismate + phosphate | cytoplasm | 4.2.3.5 | 71421.8.201.peg | -
chorismate mutase | chorismate → Prephenate | cytoplasm | 5.4.99.5 | 71421.8.1195_10_13.peg or 71421.8.1342_10_23.peg | -
L-arogenate:2-oxoglutarate aminotransferase | L-Arogenate + Oxaloacetate ⇌ L-aspartate + Prephenate | cytoplasm | 2.6.1.57 | 71421.8.1156_21.peg or 71421.8.1157_21.peg or 71421.8.1218_17.peg or 71421.8.1691_21.peg or 71421.8.490_20.peg | -
prephenate dehydratase | H+ + Prephenate → CO2 + H2O + keto-phenylpyruvate | cytoplasm | 4.2.1.51 | 71421.8.1195_10_13.peg | -
Phenylalanine Transaminase | 2-Oxoglutarate + L-phenylalanine ⇌ L-glutamate + keto-phenylpyruvate | cytoplasm | 2.6.1.1, 2.6.1.42, 2.6.1.5, 2.6.1.57, 2.6.1.58, 2.6.1.9 | 71421.8.1156_21.peg or 71421.8.1157_21.peg or 71421.8.1218_17.peg or 71421.8.1691_21.peg or 71421.8.490_20.peg | -

Genes: 71421.8.1195_10_13.peg, 71421.8.1342_10_23.peg, 71421.8.201.peg, HI1547, HI0208, HI0970, 71421.8.1156_21.peg, 71421.8.1157_21.peg, 71421.8.1218_17.peg, 71421.8.1691_21.peg, 71421.8.490_20.peg, 71421.8.1663_6.peg, HI0655, HI0607, 71421.8.212_1.peg